Sphingolipid metabolism in Homo sapiens
Subsystem of recon3d_qflux (kemplab/FBA-pipeline), a genome-scale metabolic model of Homo sapiens. It holds 141 reactions and 125 genes.

- Galactosyl Glucosyl Ceramide + Uridine-5'-Diphosphate-D-Galactose → H+ + Trihexosyl Ceramide + Uridine Diphosphate in the cytosol. Lactosylceramide 4-Alpha-Galactosyltransferase (EC 2.4.1.228), encoded by A4GALT. EC: 2.4.1.228 NJ
- H2O + Sulfatide Galactocerebroside → H+ + D-Galactosyl-N-Acylsphingosine + Sulfate in the lysosome. Arylsulfatase A (EC 3.1.6.8), encoded by ARSA.
- H2O + D-Galactosyl-N-Acylsphingosine → N-Acylsphingosine + D-Galactose in the lysosome. Galactocerebrosidase (EC 3.2.1.46), encoded by GALC.
- H2O + N-Acylsphingosine → R Total + Sphingosine in the lysosome. N-Acylsphingosine Amidohydrolase (EC 3.5.1.23), encoded by ASAH1.
- H2O + H+ + N-Acylsphingosine → Sphingosine + Fatty-Acid-Ld-Tg1-Pool in the lysosome. HMR_8211, encoded by ASAH1.
- Uridine-5'-Diphosphate-D-Galactose + D-Glucosyl-N-Acylsphingosine → H+ + Galactosyl Glucosyl Ceramide + Uridine Diphosphate in the Golgi apparatus. UDP-GlcNac:Betagal Beta-1, 3-N-Acetylglucosaminyltransferase 3, Golgi Apparatus, encoded by B3GNT3.
- Galactosyl Glucosyl Ceramide + Uridine-5'-Diphosphate-D-Galactose → H+ + Trihexosyl Ceramide + Uridine Diphosphate in the Golgi apparatus. Lactosylceramide 4-Alpha-Galactosyltransferase (EC 2.4.1.228), encoded by A4GALT. EC: 2.4.1.228 NJ
- Trihexosyl Ceramide + Uridine-5'-Diphosphate-N-Acetyl-D-Galactosamine → H+ + Uridine Diphosphate + Globoside in the Golgi apparatus. Beta-1, 3-Galactosyltransferase 3 (EC 2.4.1.79), encoded by B3GALNT1.
- Uridine-5'-Diphosphate-D-Galactose + Globoside → H+ + Uridine Diphosphate + Galactosylgloboside in the Golgi apparatus. Beta-1, 3-Galactosyltransferase 5 (EC 2.4.1.62), encoded by B3GALT5.
- Uridine-5'-Diphosphate-N-Acetyl-Alpha-D-Glucosamine + Galactosylgloboside → H+ + Uridine Diphosphate + GlcNac-Gal Globoside in the Golgi apparatus. UDP-GlcNac:Betagal Beta-1, 3-N-Acetylglucosaminyltransferase 3, Golgi Apparatus, encoded by B3GNT3.
- Uridine-5'-Diphosphate-D-Galactose + GlcNac-Gal Globoside → H+ + Uridine Diphosphate + Gal-GlcNac-Gal Globoside in the Golgi apparatus. UDP-GlcNac:Betagal Beta-1, 3-N-Acetylglucosaminyltransferase 3, Golgi Apparatus, encoded by B3GNT3.
- Galactosylgloboside + Guanosine-5'-Diphosphate-L-Fucose → H+ + GDP + Fucosyl Galactosylgloboside in the Golgi apparatus. Galactoside 2-Alpha-L-Fucosyltransferase 1 (EC 2.4.1.69), encoded by FUT1.
- Galactosylgloboside + Cytidine-5'-Monophosphate-N-Acetyl-Beta-Neuraminate → H+ + Cytidine 5'-Monophosphate + Sialyl Galactosylgloboside in the Golgi apparatus. Beta-Galactoside Alpha-2, 3-Sialyltransferase, Golgi Apparatus (EC 2.4.99.4), encoded by ST3GAL2.
- Cytidine-5'-Monophosphate-N-Acetyl-Beta-Neuraminate + Sialyl Galactosylgloboside → H+ + Sialyl-(1,3)-Sialyl-(2,6)-Galactosylgloboside + Cytidine 5'-Monophosphate in the Golgi apparatus. Alpha-N-Acetylgalactosaminide Alpha-2, 6-Sialyltransferase 2 (EC 2.4.99.7), encoded by ST6GALNAC2.
- Cytidine-5'-Monophosphate-N-Acetyl-Beta-Neuraminate + Sialyl Galactosylgloboside → H+ + Salyl-(2,3)-Sialyl-(2,6)-Galactosylgloboside + Cytidine 5'-Monophosphate in the Golgi apparatus. Alpha-N-Acetylgalactosaminide Alpha-2, 6-Sialyltransferase 2 (EC 2.4.99.7), encoded by ST6GALNAC2.
- Cytidine-5'-Monophosphate-N-Acetyl-Beta-Neuraminate + Sialyl Galactosylgloboside → H+ + Disialyl-Galactosylgloboside + Cytidine 5'-Monophosphate in the Golgi apparatus. Beta-Galactoside Alpha-2, 3-Sialyltransferase (EC 2.4.99.8), encoded by ST8SIA1.
- N-Acetyl-D-Galactosamine + Globoside → Beta-GalNac-Globoside + H2O in the Golgi apparatus. UDP-GlcNac:Betagal Beta-1, 3-N-Acetylglucosaminyltransferase 3, Golgi Apparatus, encoded by B3GNT3.
- Uridine-5'-Diphosphate-N-Acetyl-D-Galactosamine + Globoside → H+ + Uridine Diphosphate + Alpha-GalNac-Globoside in the Golgi apparatus. Globoside Alpha-1, 3-N-Acetylgalactosaminyltransferase 1 (EC 2.4.1.88), encoded by GBGT1.
- Uridine-5'-Diphosphate-D-Galactose + Trihexosyl Ceramide → H+ + Uridine Diphosphate + Gal-Gal-Gal-Glc-Cer in the Golgi apparatus. UDP-GlcNac:Betagal Beta-1, 3-N-Acetylglucosaminyltransferase 3, Golgi Apparatus, encoded by B3GNT3.
- Uridine-5'-Diphosphate-D-Galactose + Gal-Gal-Gal-Glc-Cer → H+ + Uridine Diphosphate + Gal-Gal-Gal-Gal-Glc-Cer in the Golgi apparatus. UDP-GlcNac:Betagal Beta-1, 3-N-Acetylglucosaminyltransferase 3, Golgi Apparatus, encoded by B3GNT3.
- Uridine-5'-Diphosphate-D-Galactose + Gal-Gal-Gal-Gal-Glc-Cer → H+ + Uridine Diphosphate + Gal-Gal-Gal-Gal-Gal-Glc-Cer in the Golgi apparatus. UDP-GlcNac:Betagal Beta-1, 3-N-Acetylglucosaminyltransferase 3, Golgi Apparatus, encoded by B3GNT3.
- Galactosyl Glucosyl Ceramide + Uridine-5'-Diphosphate-N-Acetyl-D-Galactosamine → H+ + Uridine Diphosphate + Gibberellin A2 in the Golgi apparatus. Beta-1, 4 N-Acetylgalactosaminyltransferase (EC 2.4.1.92), encoded by B4GALNT1.
- Uridine-5'-Diphosphate-D-Galactose + Gibberellin A2 → H+ + Uridine Diphosphate + Gibberellin A1 in the Golgi apparatus. Beta-1, 3-Galactosyltransferase 4 (EC 2.4.1.62), encoded by B3GALT4.
- Gibberellin A1 + Cytidine-5'-Monophosphate-N-Acetyl-Beta-Neuraminate → H+ + Cytidine 5'-Monophosphate + Gm1B in the Golgi apparatus. CMP-N-Acetylneuraminate-Beta-Galactosamide-Alpha-2, 3-Sialyltransferase, Golgi Apparatus (EC 1.15.1.1), encoded by ST3GAL2.
- Cytidine-5'-Monophosphate-N-Acetyl-Beta-Neuraminate + Gm1B → H+ + Cytidine 5'-Monophosphate + N-Acetylneuraminosyl-D-Galactosyl-N-Acetyl-D-Galactosaminyl-(N-Acetylneuraminosyl)-D-Galactosyl-D-Glucosylceramide Dianion in the Golgi apparatus. Alpha-N-Acetylgalactosaminide Alpha-2, 6-Sialyltransferase 3, encoded by (ST6GALNAC3) or (ST6GALNAC6) or (ST6GALNAC5).
- Cytidine-5'-Monophosphate-N-Acetyl-Beta-Neuraminate + N-Acetylneuraminosyl-D-Galactosyl-N-Acetyl-D-Galactosaminyl-(N-Acetylneuraminosyl)-D-Galactosyl-D-Glucosylceramide Dianion → H+ + Cytidine 5'-Monophosphate + Gt1Aalpha in the Golgi apparatus. Alpha-N-Acetylgalactosaminide Alpha-2, 6-Sialyltransferase 2 (EC 2.4.99.7), encoded by ST6GALNAC2.
- Cytidine-5'-Monophosphate-N-Acetyl-Beta-Neuraminate + Gt1Aalpha → H+ + Cytidine 5'-Monophosphate + Gq1Balpha in the Golgi apparatus. Alpha-N-Acetylgalactosaminide Alpha-2, 6-Sialyltransferase 2 (EC 2.4.99.7), encoded by ST6GALNAC2.
- Cytidine-5'-Monophosphate-N-Acetyl-Beta-Neuraminate + N-Acetylneuraminosyl-D-Galactosyl-N-Acetyl-D-Galactosaminyl-(N-Acetylneuraminosyl)-D-Galactosyl-D-Glucosylceramide Dianion → H+ + Cytidine 5'-Monophosphate + Gt1A in the Golgi apparatus. Beta-Galactoside Alpha-2, 3-Sialyltransferase (EC 2.4.99.8), encoded by ST8SIA5.
- Cytidine-5'-Monophosphate-N-Acetyl-Beta-Neuraminate + Gm1B → H+ + Cytidine 5'-Monophosphate + Gd1C in the Golgi apparatus. Beta-Galactoside Alpha-2, 3-Sialyltransferase (EC 2.4.99.8), encoded by ST8SIA5.
- Gibberellin A2 + Cytidine-5'-Monophosphate-N-Acetyl-Beta-Neuraminate → H+ + Gm2Alpha + Cytidine 5'-Monophosphate in the Golgi apparatus. Alpha-N-Acetylgalactosaminide Alpha-2, 6-Sialyltransferase 2 (EC 2.4.99.7), encoded by ST6GALNAC2.
- Uridine-5'-Diphosphate-D-Galactose + Gm2Alpha → H+ + Uridine Diphosphate + Gm1Alpha in the Golgi apparatus. UDP-GlcNac:Betagal Beta-1, 3-N-Acetylglucosaminyltransferase 3, Golgi Apparatus, encoded by B3GNT3.
- Gm1Alpha + Cytidine-5'-Monophosphate-N-Acetyl-Beta-Neuraminate → H+ + Cytidine 5'-Monophosphate + Gd1Beta in the Golgi apparatus. Alpha-N-Acetylgalactosaminide Alpha-2, 6-Sialyltransferase 2 (EC 2.4.99.7), encoded by ST6GALNAC2.
- Galactosyl Glucosyl Ceramide + Cytidine-5'-Monophosphate-N-Acetyl-Beta-Neuraminate → H+ + Cytidine 5'-Monophosphate + Alpha-N-Acetylneuraminosyl-(2->3)-Beta-D-Galactosyl-(1->4)-Beta-D-Glucosylceramide in the Golgi apparatus. Lactosylceramide Alpha-2, 3-Sialyltransferase, Golgi Apparatus (EC 2.4.99.9), encoded by ST3GAL5.
- Uridine-5'-Diphosphate-N-Acetyl-D-Galactosamine + Alpha-N-Acetylneuraminosyl-(2->3)-Beta-D-Galactosyl-(1->4)-Beta-D-Glucosylceramide → H+ + Uridine Diphosphate + N-Acetyl-Beta-D-Galactosaminyl-(1->4)-[Alpha-N-Acetylneuraminosyl-(2->3)]-Beta-D-Galactosyl-Beta-D-Glucosyl-(1<->1)-Ceramide Anion in the Golgi apparatus. Beta-1, 4 N-Acetylgalactosaminyltransferase (EC 2.4.1.92), encoded by B4GALNT1.
- Uridine-5'-Diphosphate-D-Galactose + N-Acetyl-Beta-D-Galactosaminyl-(1->4)-[Alpha-N-Acetylneuraminosyl-(2->3)]-Beta-D-Galactosyl-Beta-D-Glucosyl-(1<->1)-Ceramide Anion → H+ + Uridine Diphosphate + Ganglioside Gm1 in the Golgi apparatus. Beta-1, 3-Galactosyltransferase 4 (EC 2.4.1.62), encoded by B3GALT4.
- Ganglioside Gm1 + Cytidine-5'-Monophosphate-N-Acetyl-Beta-Neuraminate → H+ + Cytidine 5'-Monophosphate + N-Acetylneuraminosyl-D-Galactosyl-N-Acetyl-D-Galactosaminyl-(N-Acetylneuraminosyl)-D-Galactosyl-D-Glucosylceramide Dianion in the Golgi apparatus. CMP-N-Acetylneuraminate-Beta-Galactosamide-Alpha-2, 3-Sialyltransferase, Golgi Apparatus (EC 1.15.1.1), encoded by ST3GAL2.
- Cytidine-5'-Monophosphate-N-Acetyl-Beta-Neuraminate + Alpha-N-Acetylneuraminosyl-(2->3)-Beta-D-Galactosyl-(1->4)-Beta-D-Glucosylceramide → H+ + Cytidine 5'-Monophosphate + Gd3 in the Golgi apparatus. Beta-Galactoside Alpha-2, 3-Sialyltransferase (EC 2.4.99.8), encoded by ST8SIA1.
- Uridine-5'-Diphosphate-N-Acetyl-D-Galactosamine + Gd3 → H+ + Uridine Diphosphate + GalNac-Beta1->4(Neuac-Alpha2->8Neuac2->3)Gal-Beta1->4Glc-Beta1->1'Cer in the Golgi apparatus. Beta-1, 4 N-Acetylgalactosaminyltransferase (EC 2.4.1.92), encoded by B4GALNT1.
- Uridine-5'-Diphosphate-D-Galactose + GalNac-Beta1->4(Neuac-Alpha2->8Neuac2->3)Gal-Beta1->4Glc-Beta1->1'Cer → H+ + Uridine Diphosphate + Gd1B in the Golgi apparatus. Beta-1, 3-Galactosyltransferase 4 (EC 2.4.1.62), encoded by B3GALT4.
- Gd1B + Cytidine-5'-Monophosphate-N-Acetyl-Beta-Neuraminate → H+ + Cytidine 5'-Monophosphate + Gt1B in the Golgi apparatus. CMP-N-Acetylneuraminate-Beta-Galactosamide-Alpha-2, 3-Sialyltransferase, Golgi Apparatus (EC 2.4.99.4), encoded by ST3GAL2.
- Cytidine-5'-Monophosphate-N-Acetyl-Beta-Neuraminate + Gt1B → H+ + Cytidine 5'-Monophosphate + Gq1Balpha in the Golgi apparatus. Sialytransferase 7 ( (Alpha-N-Acetylneuraminyl 2, 3-Betagalactosyl-1, 3)-N-Acetyl Galactosaminide Alpha-2, 6-Sialytransferase) F, encoded by ST6GALNAC6.
- Cytidine-5'-Monophosphate-N-Acetyl-Beta-Neuraminate + Gt1B → H+ + Cytidine 5'-Monophosphate + Gq1B in the Golgi apparatus. Beta-Galactoside Alpha-2, 3-Sialyltransferase (EC 2.4.99.8), encoded by ST8SIA5.
- Acetyl Coenzyme A + Gd3 → CoA + 9-O-Acetylated Gd3 in the Golgi apparatus. Ganglioside O-Acetylation (EC 1.1.1.21), encoded by SLC33A1. for humans - seq predicted SLC transporters have been found to have O-acetylation activity on gangliosides NJ
- Cytidine-5'-Monophosphate-N-Acetyl-Beta-Neuraminate + Gd3 → H+ + Cytidine 5'-Monophosphate + Gt3 in the Golgi apparatus. Beta-Galactoside Alpha-2, 3-Sialyltransferase (EC 2.4.99.8), encoded by ST8SIA5.
- Uridine-5'-Diphosphate-N-Acetyl-D-Galactosamine + Gt3 → H+ + Uridine Diphosphate + Gt2 in the Golgi apparatus. Beta-1, 4 N-Acetylgalactosaminyltransferase (EC 2.4.1.92), encoded by B4GALNT1.
- Uridine-5'-Diphosphate-D-Galactose + Gt2 → H+ + Uridine Diphosphate + Gt1C in the Golgi apparatus. Beta-1, 3-Galactosyltransferase 4 (EC 2.4.1.62), encoded by B3GALT4.
- Gt1C + Cytidine-5'-Monophosphate-N-Acetyl-Beta-Neuraminate → H+ + Cytidine 5'-Monophosphate + Gq1C in the Golgi apparatus. Alpha-N-Acetylgalactosaminide Alpha-2, 6-Sialyltransferase 2 (EC 2.4.99.7), encoded by ST6GALNAC2.
- Cytidine-5'-Monophosphate-N-Acetyl-Beta-Neuraminate + Gq1C → H+ + Cytidine 5'-Monophosphate + Gp1C in the Golgi apparatus. Alpha-N-Acetylgalactosaminide Alpha-2, 6-Sialyltransferase 2 (EC 2.4.99.7), encoded by ST6GALNAC2.
- Cytidine-5'-Monophosphate-N-Acetyl-Beta-Neuraminate + Gq1C → H+ + Cytidine 5'-Monophosphate + Gp1C Alpha in the Golgi apparatus. Beta-Galactoside Alpha-2, 3-Sialyltransferase (EC 2.4.99.8), encoded by ST8SIA5.
- Acetyl Coenzyme A + Gt3 → CoA + 9-O-Acetylated Gt3 in the Golgi apparatus. Ganglioside O-Acetylation, encoded by SLC33A1. for humans - seq predicted SLC transporters have been found to have O-acetylation activity on gangliosides NJ
- 3'-Phosphoadenylyl Sulfate + D-Galactosyl-N-Acylsphingosine → H+ + Adenosine 3,5-Bismonophosphate + Sulfatide Galactocerebroside in the Golgi apparatus. Galactosylceramide Sulfotransferase (EC 2.8.2.11), encoded by GAL3ST1.
- Digalactosylceramide + 3'-Phosphoadenylyl Sulfate → H+ + Digalactosylceramidesulfate + Adenosine 3,5-Bismonophosphate in the Golgi apparatus. Galactosylceramide Sulfotransferase (EC 2.8.2.11), encoded by GAL3ST1.
- Acetyl Coenzyme A + Gd3 → CoA + 9-O-Acetylated Gd3 in the cytosol. Ganglioside O-Acetylation (EC 2.4.1.41), encoded by SLC33A1. for humans - seq predicted SLC transporters have been found to have O-acetylation activity on gangliosides NJ
- Acetyl Coenzyme A + Gt3 → CoA + 9-O-Acetylated Gt3 in the cytosol. Ganglioside O-Acetylation, encoded by SLC33A1. for humans - seq predicted SLC transporters have been found to have O-acetylation activity on gangliosides NJ
- H2O + Digalactosylceramide → D-Galactosyl-N-Acylsphingosine + D-Galactose in the lysosome. Galactosidase, Alpha (EC 3.2.1.22), encoded by GLA.
- H+ + Beta-GalNac-Globoside + Uridine Diphosphate → Globoside + Uridine-5'-Diphosphate-N-Acetyl-D-Galactosamine in the lysosome. N-Acetylgalactosaminidase, Beta- (EC 3.2.2.5), no gene assigned. Beta-galactosidase B - no evidence to support this actually happens yet; added by analogy with alpha-galactosidase B (NAGAIy) NJ
- H+ + Alpha-GalNac-Globoside + Uridine Diphosphate → Globoside + Uridine-5'-Diphosphate-N-Acetyl-D-Galactosamine in the lysosome. N-Acetylgalactosaminidase, Alpha- (EC 3.2.1.49), encoded by NAGA. Alpha-galactosidase B NJ
- H2O + (2S,3R)-2-Azaniumyl-3-Hydroxyoctadecyl Phosphate → Orthophosphate + Sphinganine in the endoplasmic reticulum. Sphingoid Base-Phosphate Phosphatase (Sphinganine 1-Phosphatase), Endoplasmic Reticulum (EC 3.1.6.4), encoded by SGPP1.
- H2O + Sphingosine 1-Phosphate → Orthophosphate + Sphingosine in the endoplasmic reticulum. Sphingoid Base-Phosphate Phosphatase (Sphinganine 1-Phosphatase), Endoplasmic Reticulum (EC 3.1.6.4), encoded by SGPP1.
- H+ + L-Serine + Palmitoyl Coenzyme A (N-C16:0 Coenzyme A) → CO2 + (2S)-1-Hydroxy-3-Oxooctadecan-2-Aminium + CoA in the cytosol. Serine C-Palmitoyltransferase (EC 2.3.1.50), encoded by (SPTLC1) and (SPTLC3) and (SPTLC2).
- H+ + NADPH + (2S)-1-Hydroxy-3-Oxooctadecan-2-Aminium → NADP+ + Sphinganine in the cytosol. 3-Dehydrosphinganine Reductase (EC 1.1.1.102), encoded by KDSR.
- Sphinganine + R Total Coenzyme A → H+ + CoA + Dihydroceramide in the cytosol. Dihydrosphingosine N-Acyltransferase (EC 4.1.1.33), no gene assigned. CoA transfer not explicitly in rxn (accounted for in Rtotal rxn -> ARTF) NJ
- NADP+ + Dihydroceramide → H+ + NADPH + N-Acylsphingosine in the cytosol. Dihydroceramide Desaturase, encoded by (DEGS2) or (DEGS1).
- ATP + N-Acylsphingosine → H+ + ADP + Ceramide 1-Phosphate in the cytosol. Ceramide Kinase (EC 2.7.1.138), encoded by CERK.
- H2O + Ceramide 1-Phosphate → Orthophosphate + N-Acylsphingosine in the cytosol. Phosphatidate Phosphatase (EC 3.1.3.4), encoded by (PLPP4) or (LPIN1) or (PLPPR2) or (LPIN3) or (PLPPR3) or (PLPP5) or (PLPP1) or (PLPP2) or (PLPP3) or (LPIN2) or (PLPPR4).
- Phosphatidylcholine + N-Acylsphingosine → Diglyceride + Sphingomyelin in the cytosol. Sphingomyelin Synthase (Homo Sapiens) (EC 3.2.1.18), encoded by SGMS1.
- H2O + Sphingomyelin → R Total + Sphingosylphosphorylcholine in the cytosol. Sphingomyelin Deacylase, no gene assigned. PMID 12069827. limited details on mechanism, localization, etc. See PMID: 12069827 NJ
- H2O + Sphingosylphosphorylcholine → H+ + Choline Phosphate + Sphingosine in the cytosol. Sphingomyelinase (EC 3.2.1.18), encoded by SMPD2. PMID 9972865. reaction details not determined - elucidated from PMID: 9972865, 12069827 NJ
- S-Adenosyl-L-Methionine + Phosphodimethylethanolamine ⇌ S-Adenosyl-L-Homocysteine + Choline Phosphate in the cytosol. S-Adenosyl-L-Methionine:Phosphodimethylethanolamine N-Methyltransferase (EC 2.1.1.103), no gene assigned.
- S-Adenosyl-L-Methionine + N-Methylethanolaminium Phosphate ⇌ 2 H+ + S-Adenosyl-L-Homocysteine + Phosphodimethylethanolamine in the cytosol. S-Adenosyl-L-Methionine:Methylethanolamine Phosphate N-Methyltransferase (EC 2.1.1.103), no gene assigned.
- ATP + Sphingosine → H+ + ADP + Sphingosine 1-Phosphate in the cytosol. Sphingosine Kinase 2 (EC 2.7.1.91), encoded by (SPHK2) or (SPHK1).
- Sphingosine 1-Phosphate → Ethanolamine Phosphate + Hexadecenal in the cytosol. Sphinganine-1-Phosphate Palmitaldehyde-Lyase Sphingolipid Metabolism (EC 4.1.2.27), encoded by SGPL1.
- H+ + NADPH + Hexadecenal → NADP+ + Hexadecanal in the cytosol. Hexadecanal:NADP+ Delta2-Oxidoreductase (EC 1.3.1.27), no gene assigned.
- H2O + Sphingosine 1-Phosphate → Orthophosphate + Sphingosine in the cytosol. Phosphatidate Phosphatase (EC 3.1.3.4), encoded by (LPIN1) or (LPIN3) or (PLPP1) or (PLPP2) or (PLPP3) or (LPIN2).
- H2O + Sphingomyelin → H+ + N-Acylsphingosine + Choline Phosphate in the cytosol. Sphingomyelin Phosphodiesterase (EC 3.1.4.12), encoded by (ENPP7) or (SMPD3) or (SMPD4) or (SMPD1) or (SMPD2).
- N-Acylsphingosine [extracellular space] ⇌ N-Acylsphingosine [cytosol]. Ceramide Diffusion, no gene assigned.
- H+ + CoA + N-Acylsphingosine → Sphingosine + Acyl Coenzyme A-Ld-Sm-Pool in the cytosol. Sphingosine N-Acyltransferase (EC 2.3.1.24), encoded by (CERS1) or (CERS3) or (CERS6) or (CERS2) or (CERS4) or (CERS5).
- Sphinganine + Acyl Coenzyme A-Ld-Sm-Pool → H+ + CoA + Dihydroceramide in the cytosol. Sphingosine N-Acyltransferase (EC 2.3.1.24), encoded by (CERS1) or (CERS3) or (CERS6) or (CERS2) or (CERS4) or (CERS5).
- Dihydroceramide + FAD → N-Acylsphingosine + FADH2 in the cytosol. Dihydroceramide Desaturase, encoded by (DEGS2) or (DEGS1).
- N-Acylsphingosine + Uridine-5'-Diphosphate-Glucose → H+ + Uridine Diphosphate + D-Glucosyl-N-Acylsphingosine in the cytosol. Ceramide Glucosyltransferase (EC 2.4.1.80), encoded by UGCG.
- H2O + D-Glucosyl-N-Acylsphingosine → D-Glucose + N-Acylsphingosine in the cytosol. Glucosylceramidase (EC 3.2.1.45), encoded by GBA1.
- Oxygen + H+ + NADH + Dihydroceramide → 2 H2O + NAD+ + N-Acylsphingosine in the cytosol. RE2675, no gene assigned.
- Oxygen + H+ + NADPH + Dihydroceramide → H2O + NADP+ + Phytoceramide in the cytosol. Sphingolipid C-4 Hydroxylase (Des2), encoded by DEGS2.
- Oxygen + H+ + NADPH + Dihydroceramide → H2O + NADP+ + Phytoceramide-Pool in the cytosol. HMR_0715 (EC 1.14.-.-), encoded by DEGS2.
- H2O + H+ + Phytoceramide-Pool → Fatty-Acid-Ld-Sm-Pool + Phytosphingosine in the cytosol. Phytoceramide Amidohydrolase (EC 3.5.1.23), encoded by (ACER1) or (ACER2) or (ASAH1) or (ACER3) or (ASAH2).
- H2O + H+ + Dihydroceramide ⇌ Sphinganine + Fatty-Acid-Ld-Sm-Pool in the cytosol. Ceramidase (EC 3.5.1.23), encoded by (ACER1) or (ACER2) or (ASAH1) or (ACER3) or (ASAH2).
- ATP + Sphinganine → H+ + ADP + (2S,3R)-2-Azaniumyl-3-Hydroxyoctadecyl Phosphate in the cytosol. Sphingolipid Long Chain Base Kinase (Sphinganine) (EC 2.7.1.91), encoded by (SPHK2) or (SPHK1).
- H2O + (2S,3R)-2-Azaniumyl-3-Hydroxyoctadecyl Phosphate → Orthophosphate + Sphinganine in the cytosol. 3-Sn-Phosphatidate Phosphohydrolase Sphingolipid Metabolism (EC 3.1.3.4), encoded by (SGPP2) or (SGPP1) or (PLPP1) or (PLPP2) or (PLPP3).
- Sphinganine + Acyl Coenzyme A-Ld-Tg2-Pool → H+ + CoA + Dihydroceramide in the cytosol. HMR_8218, no gene assigned.
- (2S,3R)-2-Azaniumyl-3-Hydroxyoctadecyl Phosphate → Ethanolamine Phosphate + Hexadecanal in the cytosol. Sphingosine-1-Phosphate Lyase 1 (Cytosol), no gene assigned.
- (2S,3R)-2-Azaniumyl-3-Hydroxyoctadecyl Phosphate → Ethanolamine Phosphate + Hexadecanal in the endoplasmic reticulum. Sphingosine-1-Phosphate Lyase 1 (EC 4.1.2.27), encoded by SGPL1.
- H2O + Sphingosine 1-Phosphate → H+ + Ethanolamine Phosphate + Hexadecanoate (N-C16:0) in the endoplasmic reticulum. Sphingosine-1-Phosphate Lyase (EC 4.1.2.27), encoded by SGPL1. SGPL1 gene as per GeneCards states that hexadecanal is produced - the only way to do this and to maintain charge balance would be to have H2 gas as substrate - remarkably implausible. Due to lack of information to indicate otherwise, added water to breakdown components into ethamp and palmitate NJ
- H2O + Sphingomyelin → H+ + N-Acylsphingosine + Choline Phosphate in the lysosome. Sphingomyelin Phosphodiesterase 3, Neutral Membrane (Neutral Sphingomyelinase Ii) (EC 4.1.2.27), encoded by (SMPD3) or (SMPD1).
- N-Acylsphingosine + Uridine-5'-Diphosphate-Glucose → H+ + D-Glucosyl-N-Acylsphingosine + Uridine Diphosphate in the endoplasmic reticulum. Ceramide Glucosyltransferase (EC 2.4.1.80), encoded by UGCG.
- D-Glucosyl-N-Acylsphingosine + Uridine-5'-Diphosphate-D-Galactose → H+ + Uridine Diphosphate + Galactosyl Glucosyl Ceramide in the endoplasmic reticulum. HMR 0765 (EC 2.4.1.-), encoded by (B3GALT5) or (B3GNT3) or (B3GNT2) or (FUT9) or (B4GALT7) or (B4GALNT2) or (GCNT7) or (B3GLCT) or (MGAT5B) or (QTGAL) or (B3GALNT2) or (MGAT4D) or (GALNTL5) or (POFUT4) or (B3GNT6) or (ALG1L1P) or (STT3B) or (FUT4) or (FUT7) or (GBGT1) or (B4GALT1) or (B4GALNT3) or (B4GALNT4) or (GLT6D1) or (STT3A) or (B3GNT8) or (A4GNT) or (GALNT7) or (POMGNT1) or (PIGV) or (UGGT2) or (GLT8D1) or (GCNT2P1) or (ALG1L2) or (B3GNT4) or (PIGZ) or (GLT8D2) or (B3GNT5) or (OGT) or (POFUT3) or (B3GNT9) or (B4GALT4) or (B4GALT3) or (B4GALT2) or (B3GALT2) or (B3GALT1) or (B3GNT7) or (PIGM) or (B4GALT6) or (B4GALT5) or (PIGB).
- H2O + N-Acylsphingosine → Sphingosine + R Total in the endoplasmic reticulum. Alkaline Ceramidase 1 (Acer1) Or Alkaline Ceramidase 3 (Acer3), encoded by (ACER1) or (ACER3).
- H2O + Dihydroceramide → R Total + Sphinganine in the Golgi apparatus. Alkaline Ceramidase 2 (Acer2) Or Alkaline Ceramidase 3 (Acer3), encoded by (ACER2) or (ACER3).
- H2O + Phytoceramide → R Total + Phytosphingosine in the Golgi apparatus. Alkaline Ceramidase 3 (Acer3) Or Alkaline Ceramidase 2 (Acer2), encoded by (ACER2) or (ACER3).
- H2O + Phytoceramide → R Total + Phytosphingosine in the endoplasmic reticulum. Alkaline Ceramidase 3 (Acer3), encoded by ACER3.
- H2O + Ganglioside Gm1 → D-Galactose + N-Acetyl-Beta-D-Galactosaminyl-(1->4)-[Alpha-N-Acetylneuraminosyl-(2->3)]-Beta-D-Galactosyl-Beta-D-Glucosyl-(1<->1)-Ceramide Anion in the lysosome. Beta-Galactosidase, Lysosomal, encoded by (GLB1) and (CTSA) and ((GM2A) or (PSAP)).
- H2O + N-Acetyl-Beta-D-Galactosaminyl-(1->4)-[Alpha-N-Acetylneuraminosyl-(2->3)]-Beta-D-Galactosyl-Beta-D-Glucosyl-(1<->1)-Ceramide Anion → N-Acetyl-D-Galactosamine + Alpha-N-Acetylneuraminosyl-(2->3)-Beta-D-Galactosyl-(1->4)-Beta-D-Glucosylceramide in the lysosome. Hexosaminidase A, Lysosomal, encoded by (GM2A) and (HEXA) and (HEXB).
- H2O + Alpha-N-Acetylneuraminosyl-(2->3)-Beta-D-Galactosyl-(1->4)-Beta-D-Glucosylceramide → N-Acetylneuraminate + Galactosyl Glucosyl Ceramide in the lysosome. Sialidase, Lysosomal (Neu1), encoded by (GALNS) and (GLB1) and (NEU1) and (CTSA).
- H2O + Galactosyl Glucosyl Ceramide → D-Galactose + D-Glucosyl-N-Acylsphingosine in the lysosome. Beta-Galactosidase (EC 3.2.1.23), encoded by (GLB1) and (CTSA).
- H2O + D-Glucosyl-N-Acylsphingosine → N-Acylsphingosine + D-Glucose in the lysosome. Glucosylceramidase (EC 3.2.1.45), encoded by GBA1.
- H2O + Gibberellin A1 → D-Galactose + Gibberellin A2 in the lysosome. Beta-Galactosidase, Lysosomal, encoded by (GLB1) and (CTSA) and ((GM2A) or (PSAP)).
- H2O + Gibberellin A2 → N-Acetyl-D-Galactosamine + Galactosyl Glucosyl Ceramide in the lysosome. Hexosaminidase A;Lysosomal Or Hexosaminidase B;Lysosomal, encoded by (GM2A) and (HEXB).
- H2O + Gd1B → D-Galactose + GalNac-Beta1->4(Neuac-Alpha2->8Neuac2->3)Gal-Beta1->4Glc-Beta1->1'Cer in the lysosome. Beta-Galactosidase, Lysosomal, encoded by GLB1.
- H2O + GalNac-Beta1->4(Neuac-Alpha2->8Neuac2->3)Gal-Beta1->4Glc-Beta1->1'Cer → N-Acetyl-D-Galactosamine + Gd3 in the lysosome. Hexosaminidase A, Lysosomal, encoded by (HEXA) and (HEXB).
- H2O + Gm1Alpha → D-Galactose + Gm2Alpha in the lysosome. Beta-Galactosidase Lysosomal, encoded by GLB1.
- H2O + Trihexosyl Ceramide → D-Galactose + Galactosyl Glucosyl Ceramide in the lysosome. Alpha-Galactosidase, Lysosomal, encoded by (GLA) and (PSAP).
- H2O + N-Acetylneuraminosyl-D-Galactosyl-N-Acetyl-D-Galactosaminyl-(N-Acetylneuraminosyl)-D-Galactosyl-D-Glucosylceramide Dianion → N-Acetylneuraminate + Ganglioside Gm1 in the cytosol. Sialidase, Cytosol (Neu2), encoded by NEU2.
- H2O + Ganglioside Gm1 → N-Acetylneuraminate + Gibberellin A1 in the cytosol. Sialidase, Cytosol (Neu2), encoded by NEU2.
- H2O + Gt1B → N-Acetylneuraminate + Gd1B in the cytosol. Sialidase, Cytosol (Neu2), encoded by NEU2.
- H2O + Gd1B → N-Acetylneuraminate + Ganglioside Gm1 in the cytosol. Sialidase, Cytosol (Neu2), encoded by NEU2.
- H2O + N-Acetyl-Beta-D-Galactosaminyl-(1->4)-[Alpha-N-Acetylneuraminosyl-(2->3)]-Beta-D-Galactosyl-Beta-D-Glucosyl-(1<->1)-Ceramide Anion → N-Acetylneuraminate + Gibberellin A2 in the cytosol. Sialidase, Cytosol (Neu2), encoded by NEU2.
- H2O + Gd1C → N-Acetylneuraminate + Gm1B in the extracellular space. Sialidase, Plasma Membrane (Neu3), no gene assigned.
- H2O + Gm1B → N-Acetylneuraminate + Gibberellin A1 in the extracellular space. Sialidase, Plasma Membrane (Neu3), encoded by NEU3.
- H2O + N-Acetylneuraminosyl-D-Galactosyl-N-Acetyl-D-Galactosaminyl-(N-Acetylneuraminosyl)-D-Galactosyl-D-Glucosylceramide Dianion → N-Acetylneuraminate + Ganglioside Gm1 in the extracellular space. Sialidase, Plasma Membrane (Neu3), encoded by NEU3.
- H2O + Gq1B → N-Acetylneuraminate + Gt1B in the extracellular space. Sialidase, Plasma Membrane (Neu3), encoded by NEU3.
- H2O + Gt1B → N-Acetylneuraminate + Gd1B in the extracellular space. Sialidase, Plasma Membrane (Neu3), encoded by NEU3.
- H2O + Gd1B → N-Acetylneuraminate + Ganglioside Gm1 in the extracellular space. Sialidase, Plasma Membrane (Neu3), encoded by NEU3.
- H2O + GalNac-Beta1->4(Neuac-Alpha2->8Neuac2->3)Gal-Beta1->4Glc-Beta1->1'Cer → N-Acetylneuraminate + N-Acetyl-Beta-D-Galactosaminyl-(1->4)-[Alpha-N-Acetylneuraminosyl-(2->3)]-Beta-D-Galactosyl-Beta-D-Glucosyl-(1<->1)-Ceramide Anion in the extracellular space. Sialidase, Plasma Membrane (Neu3), encoded by NEU3.
- H2O + N-Acetyl-Beta-D-Galactosaminyl-(1->4)-[Alpha-N-Acetylneuraminosyl-(2->3)]-Beta-D-Galactosyl-Beta-D-Glucosyl-(1<->1)-Ceramide Anion → N-Acetyl-D-Galactosamine + Alpha-N-Acetylneuraminosyl-(2->3)-Beta-D-Galactosyl-(1->4)-Beta-D-Glucosylceramide in the extracellular space. Hexosaminidase A, Plasma Membrane, encoded by (GM2A) and (HEXA) and (HEXB).
- H2O + Alpha-N-Acetylneuraminosyl-(2->3)-Beta-D-Galactosyl-(1->4)-Beta-D-Glucosylceramide → N-Acetylneuraminate + Galactosyl Glucosyl Ceramide in the extracellular space. Sialidase, Plasma Membrane (Neu3), encoded by NEU3.
- H2O + Galactosyl Glucosyl Ceramide → D-Galactose + D-Glucosyl-N-Acylsphingosine in the extracellular space. Beta-Galactosidase, Plasma Membrane, encoded by GLB1.
- H2O + D-Glucosyl-N-Acylsphingosine → D-Glucose + N-Acylsphingosine in the extracellular space. Beta-Glucosidase, Plasma Membrane (Gba2), encoded by GBA2.
- Phosphatidylcholine + N-Acylsphingosine → Diglyceride + Sphingomyelin in the extracellular space. Sphingomyelin Synthase 2, encoded by SGMS2.
- Alpha-N-Acetylneuraminosyl-(2->3)-Beta-D-Galactosyl-(1->4)-Beta-D-Glucosylceramide + Cytidine-5'-Monophosphate-N-Acetyl-Beta-Neuraminate → H+ + Cytidine 5'-Monophosphate + Gd3 in the extracellular space. Alpha-N-Acetylneuraminate Alpha-2, 8-Sialyltransferase, encoded by ST8SIA4.
- H2O + Gd3 → N-Acetylneuraminate + Alpha-N-Acetylneuraminosyl-(2->3)-Beta-D-Galactosyl-(1->4)-Beta-D-Glucosylceramide in the extracellular space. Sialidase, Plasma Membrane (Neu3), encoded by NEU3.
- H2O + N-Acetylneuraminosyl-D-Galactosyl-N-Acetyl-D-Galactosaminyl-(N-Acetylneuraminosyl)-D-Galactosyl-D-Glucosylceramide Dianion → N-Acetylneuraminate + Ganglioside Gm1 in the nucleus. Sialidase, Nucleus (Neu3 Or Neu1), encoded by (NEU3) or (NEU1).
- ATP + Phytosphingosine → H+ + ADP + Phytosphingosine-1-Phosphate in the cytosol. Sphingosine Kinase 1, encoded by SPHK1.
- Phytosphingosine-1-Phosphate → Ethanolamine Phosphate + 2-Hydroxyhexadecanal in the cytosol. Sphingosine-1-Phosphate Lyase 1 (Phytosphingosine-1-Phosphate, Cytosol), no gene assigned.
- ATP + Sphingosine → H+ + ADP + Sphingosine 1-Phosphate in the nucleus. Sphingosine Kinase 2, encoded by SPHK2.
- ATP + Sphinganine → H+ + ADP + (2S,3R)-2-Azaniumyl-3-Hydroxyoctadecyl Phosphate in the nucleus. Sphingosine Kinase 2, encoded by SPHK2.
- N-Acylsphingosine + Cytidine-5'-Diphosphatecholine ⇌ H+ + Cytidine 5'-Monophosphate + Sphingomyelin in the endoplasmic reticulum. Ceramide Cholinephosphotransferase (EC 2.7.8.3), no gene assigned.
- H2O + Sphingosine 1-Phosphate → Orthophosphate + Sphingosine in the extracellular space. Phosphatidate Phosphatase (EC 3.1.3.4), encoded by PLPP1.
- H2O + Sphingomyelin → H+ + N-Acylsphingosine + Choline Phosphate in the Golgi apparatus. Sphingomyelin Phosphodiesterase 3, Neutral Membrane (Neutral Sphingomyelinase Ii) (EC 4.1.2.27), encoded by (ENPP7) or (SMPD3) or (SMPD4).
- N-Acylsphingosine + Phosphatidylcholine → Sphingomyelin + Diglyceride in the Golgi apparatus. Sphingomyelin Synthase 1 Or Sphingomyelin Synthase 2, encoded by (SGMS2) or (SGMS1).
- H+ + N-Acylsphingosine + CoA → Sphingosine + Acyl Coenzyme A-Ld-Sm-Pool in the Golgi apparatus. Ceramidase (EC 3.5.1.23), encoded by (ACER1) or (ACER2) or (ASAH1) or (ASAH2).
- N-Acylsphingosine + Phosphatidylcholine → Diglyceride + Sphingomyelin in the nucleus. Sphingomyelin Synthase, no gene assigned.
- H2O + Sphingomyelin → H+ + N-Acylsphingosine + Choline Phosphate in the nucleus. Neutral Sphingomyelinase, encoded by SMPD3.

Genes: KDSR, A4GALT, ARSA, ASAH1, B3GALNT1, B3GALT4, B3GALT5, B3GNT3, CERK, DEGS2, DEGS1, FUT1, GAL3ST1, GALC, B4GALNT1, SLC33A1, GBA1, GBGT1, GLA, GLB1, CTSA, NAGA, SGPP1, SPTLC1, SPTLC3, SPTLC2, SGPL1, ST3GAL2, ST3GAL5, SPHK2, SPHK1, ENPP7, SMPD3, SMPD4, SMPD1, SMPD2, SGMS1, ST6GALNAC2, ST6GALNAC3, ST6GALNAC6, ST6GALNAC5, ST8SIA1, ST8SIA5, UGCG, SGPP2, PLPP1, PLPP2, PLPP3, ACER1, ACER3, ACER2, GM2A, PSAP, GBA2, HEXA, HEXB, GALNS, NEU1, NEU2, NEU3, SGMS2, ST8SIA4, ASAH2, CERS1, CERS3, CERS6, CERS2, CERS4, CERS5, B3GNT2, FUT9, B4GALT7, B4GALNT2, GCNT7, B3GLCT, MGAT5B, QTGAL, B3GALNT2, MGAT4D, GALNTL5, POFUT4, B3GNT6, ALG1L1P, STT3B, FUT4, FUT7, B4GALT1, B4GALNT3, B4GALNT4, GLT6D1, STT3A, B3GNT8, A4GNT, GALNT7, POMGNT1, PIGV, UGGT2, GLT8D1, GCNT2P1, ALG1L2, B3GNT4, PIGZ, GLT8D2, B3GNT5, OGT, POFUT3, B3GNT9, B4GALT4, B4GALT3, B4GALT2, B3GALT2, B3GALT1, B3GNT7, PIGM, B4GALT6, B4GALT5, PIGB, PLPP4, LPIN1, PLPPR2, LPIN3, PLPPR3, PLPP5, LPIN2, PLPPR4